Metabolic pathways - Cherax quadricarinatus (Australian red claw crayfish) (part 4 of 10)
KEGG pathway cqd01100
Organism: Cherax quadricarinatus (Australian red claw crayfish) (Eukaryotes > Animals > other Arthropods > Crustaceans)
Genes are placed on KEGG's reference pathway by orthology. The organism may not use every step.

Heparan sulfate degradation (module M00078, partly present)
Step 5: (GlcA)2 (GlcN)1 (GlcNAc)1 (S)2 <=> (GlcA)2 (GlcNAc)2 (S)2. Acetyl-CoA + G13037 <=> CoA + G13038 (R07815, EC 2.3.1.78). Catalysed by heparan-alpha-glucosaminide N-acetyltransferase: Hgsnat (128686859), 128697234.
Step 6: (GlcA)2 (GlcNAc)2 (S)2 <=> (GlcA)2 (GlcNAc)1 (S)2. Reaction R07816. No gene is listed for this step.
Step 7: (GlcA)2 (GlcNAc)1 (S)2 <=> (GlcA)2 (GlcNAc)1 (S)1. Reaction R07817. No gene is listed for this step.
Step 8: (GlcA)2 (GlcNAc)1 (S)1 <=> (GlcA)1 (GlcNAc)1 (S)1. G13040 + H2O <=> G09660 + D-Glucuronate (R07818, EC 3.2.1.31). Catalysed by beta-glucuronidase: 128699474, 138852040.
Step 9: (GlcA)1 (GlcNAc)1 (S)1 <=> (GlcA)1 (GlcNAc)1. G09660 + H2O <=> G02632 + Sulfate (R07819, EC 3.1.6.14). Catalysed by N-acetylglucosamine-6-sulfatase: 128688057.

O-glycan biosynthesis, mannose type (core M3) (module M00872, partly present)
Step 1: Dolichyl phosphate D-mannose + [Protein]-L-serine <=> (Man)1 (Ser/Thr)1. Dolichyl phosphate D-mannose + [Protein]-L-serine <=> Dolichyl phosphate + G13027 (R07620, EC 2.4.1.109). Catalysed by dolichyl-phosphate-mannose-protein mannosyltransferase: rt (128687712), tw (128692664), 128701312.
Step 2: (Man)1 (Ser/Thr)1 <=> (GlcNAc)1 (Man)1 (Ser/Thr)1. Reaction R11407. No gene is listed for this step.
Step 3: (GlcNAc)1 (Man)1 (Ser/Thr)1 <=> O-mannose core M3. Reaction R12292. No gene is listed for this step.
Step 4: O-mannose core M3 <=> Phospho-core M3. Reaction R12293. No gene is listed for this step.
Step 5: New starting compound: CTP + D-Ribitol 5-phosphate <=> CDP-ribitol. CTP + D-Ribitol 5-phosphate <=> Diphosphate + CDP-ribitol (R02921, EC 2.7.7.40). Catalysed by D-ribitol-5-phosphate cytidylyltransferase: 128688398.
Step 6: CDP-ribitol + Phospho-core M3 <=> (GalNAc)1 (GlcNAc)1 (Man)1 (Rib-ol)1 (P)2 (Ser/Thr)1. Phospho-core M3 + CDP-ribitol <=> G13093 + CMP (R12294, EC 2.7.8.-). Catalysed by fukutin: 128704671.
Step 7: (GalNAc)1 (GlcNAc)1 (Man)1 (Rib-ol)1 (P)2 (Ser/Thr)1 <=> (GalNAc)1 (GlcNAc)1 (Man)1 (Rib-ol)2 (P)3 (Ser/Thr)1. G13093 + CDP-ribitol <=> G13094 + CMP (R12295, EC 2.7.8.-). Catalysed by fukutin-related protein: 128705019.
Step 8: (GalNAc)1 (GlcNAc)1 (Man)1 (Rib-ol)2 (P)3 (Ser/Thr)1 <=> (GalNAc)1 (GlcNAc)1 (Man)1 (Rib-ol)2 (Xyl)1 (P)3 (Ser/Thr)1. Reaction R12244. No gene is listed for this step.
Step 9: (GalNAc)1 (GlcNAc)1 (Man)1 (Rib-ol)2 (Xyl)1 (P)3 (Ser/Thr)1 <=> (GalNAc)1 (GlcA)1 (GlcNAc)1 (Man)1 (Rib-ol)2 (Xyl)1 (P)3 (Ser/Thr)1. G13095 + UDP-D-glucuronate <=> G13096 + UDP (R12296, EC 2.4.1.-). Catalysed by beta-1,4-glucuronyltransferase 1: 128691047, 128699517.
Step 10: (GalNAc)1 (GlcA)1 (GlcNAc)1 (Man)1 (Rib-ol)2 (Xyl)1 (P)3 (Ser/Thr)1 <=> (GalNAc)1 (GlcA)1 (GlcNAc)1 (Man)1 (Rib-ol)2 (Xyl)2 (P)3 (Ser/Thr)1. G13096 + UDP-D-xylose <=> G13097 + UDP (R12297, EC 2.4.2.-). Catalysed by glycosyltransferase-like protein LARGE: 128693178.
Step 11: (GalNAc)1 (GlcA)1 (GlcNAc)1 (Man)1 (Rib-ol)2 (Xyl)2 (P)3 (Ser/Thr)1 <=> (GalNAc)1 (GlcA)2 (GlcNAc)1 (Man)1 (Rib-ol)2 (Xyl)2 (P)3 (Ser/Thr)1. G13097 + UDP-D-glucuronate <=> G13098 + UDP (R12298, EC 2.4.1.-). Catalysed by glycosyltransferase-like protein LARGE: 128693178.

De novo pyrimidine biosynthesis, glutamine (+ PRPP) => UMP (module M00051, partly present)
Step 1: L-Glutamine <=> Carbamoyl phosphate. 2 ATP + L-Glutamine + HCO3- + H2O <=> 2 ADP + Orthophosphate + L-Glutamate + Carbamoyl phosphate (R00575, EC 6.3.5.5). Catalysed by carbamoyl-phosphate synthase / aspartate carbamoyltransferase / dihydroorotase: r (128694912).
Step 2: Carbamoyl phosphate <=> N-Carbamoyl-L-aspartate. Carbamoyl phosphate + L-Aspartate <=> Orthophosphate + N-Carbamoyl-L-aspartate (R01397, EC 2.1.3.2). Catalysed by carbamoyl-phosphate synthase / aspartate carbamoyltransferase / dihydroorotase: r.
Step 3: N-Carbamoyl-L-aspartate <=> (S)-Dihydroorotate. (S)-Dihydroorotate + H2O <=> N-Carbamoyl-L-aspartate (R01993, EC 3.5.2.3). Catalysed by carbamoyl-phosphate synthase / aspartate carbamoyltransferase / dihydroorotase: r.
Step 4: (S)-Dihydroorotate <=> Orotate. (S)-Dihydroorotate + Quinone <=> Orotate + Hydroquinone (R01868, EC 1.3.5.2). Catalysed by dihydroorotate dehydrogenase: Dhod (128692058).
Step 5: Orotate + 5-Phospho-alpha-D-ribose 1-diphosphate <=> Orotidine 5'-phosphate. Orotidine 5'-phosphate + Diphosphate <=> Orotate + 5-Phospho-alpha-D-ribose 1-diphosphate (R01870, EC 2.4.2.10). Catalysed by uridine monophosphate synthetase: r-l (128697919).
Step 6: Orotidine 5'-phosphate <=> UMP. Orotidine 5'-phosphate <=> UMP + CO2 (R00965, EC 4.1.1.23). Catalysed by uridine monophosphate synthetase: r-l.

Tryptophan metabolism, tryptophan => kynurenine => 2-aminomuconate (module M00038, partly present)
Step 1: L-Tryptophan <=> L-Formylkynurenine. L-Tryptophan + Oxygen <=> L-Formylkynurenine (R00678, EC 1.13.11.11). Catalysed by tryptophan 2,3-dioxygenase: v (128705495).
Step 2: L-Formylkynurenine <=> L-Kynurenine. Reaction R01959. No gene is listed for this step.
Step 3: L-Kynurenine <=> 3-Hydroxy-L-kynurenine. L-Kynurenine + Oxygen + NADPH + H+ <=> 3-Hydroxy-L-kynurenine + NADP+ + H2O (R01960, EC 1.14.13.9). Catalysed by kynurenine 3-monooxygenase: 128697032, 138854113.
Step 4: 3-Hydroxy-L-kynurenine <=> 3-Hydroxyanthranilate. 3-Hydroxy-L-kynurenine + H2O <=> 3-Hydroxyanthranilate + L-Alanine (R02668, EC 3.7.1.3). Catalysed by kynureninase: 128699144.
Step 5: 3-Hydroxyanthranilate <=> 2-Amino-3-carboxymuconate semialdehyde. 3-Hydroxyanthranilate + Oxygen <=> 2-Amino-3-carboxymuconate semialdehyde (R02665, EC 1.13.11.6). Catalysed by 3-hydroxyanthranilate 3,4-dioxygenase: 128695112.
Step 6: 2-Amino-3-carboxymuconate semialdehyde <=> 2-Aminomuconate semialdehyde. 2-Amino-3-carboxymuconate semialdehyde <=> 2-Aminomuconate semialdehyde + CO2 (R04323, EC 4.1.1.45). Catalysed by aminocarboxymuconate-semialdehyde decarboxylase: 128688276.
Step 7: 2-Aminomuconate semialdehyde <=> 2-Aminomuconate. 2-Aminomuconate semialdehyde + NAD+ + H2O <=> 2-Aminomuconate + H+ + NADH (R03889, EC 1.2.1.32). Catalysed by aminomuconate-semialdehyde dehydrogenase: 128686027, 128705185.

Malonate semialdehyde pathway, propanoyl-CoA => acetyl-CoA (module M00013, partly present)
Step 1: Propanoyl-CoA <=> Propenoyl-CoA. Electron-transferring flavoprotein + Propanoyl-CoA <=> Reduced electron-transferring flavoprotein + Propenoyl-CoA (R04432, EC 1.3.8.1). Catalysed by butyryl-CoA dehydrogenase: 128695850. Alternatively: Propanoyl-CoA + Oxygen <=> Propenoyl-CoA + Hydrogen peroxide (R12356, EC 1.3.3.6). Catalysed by acyl-CoA oxidase: ACOX1, 128699344.
Step 2: Propenoyl-CoA <=> 3-Hydroxypropionyl-CoA. 3-Hydroxypropionyl-CoA <=> Propenoyl-CoA + H2O (R03045, EC 4.2.1.17). Catalysed by enoyl-CoA hydratase: Echs1, 128688849; enoyl-CoA hydratase / long-chain 3-hydroxyacyl-CoA dehydrogenase: Mtpalpha.
Step 3: 3-Hydroxypropionyl-CoA <=> 3-Hydroxypropanoate. 3-Hydroxypropanoate + CoA <=> 3-Hydroxypropionyl-CoA + H2O (R03158, EC 3.1.2.4). Catalysed by 3-hydroxyisobutyryl-CoA hydrolase: Hibch (128703997).
Step 4: 3-Hydroxypropanoate <=> 3-Oxopropanoate. Reaction R01608. No gene is listed for this step.
Step 5: 3-Oxopropanoate <=> Acetyl-CoA. 3-Oxopropanoate + CoA + NAD+ <=> Acetyl-CoA + CO2 + NADH + H+ (R00705, EC 1.2.1.18, 1.2.1.27). Catalysed by malonate-semialdehyde dehydrogenase (acetylating) / methylmalonate-semialdehyde dehydrogenase: 128691094. Alternatively: 3-Oxopropanoate + CoA + NADP+ <=> Acetyl-CoA + CO2 + NADPH + H+ (R00706, EC 1.2.1.18). Catalysed by malonate-semialdehyde dehydrogenase (acetylating) / methylmalonate-semialdehyde dehydrogenase: 128691094.

N-glycan biosynthesis, complex type (module M00075, partly present)
Step 1: (GlcNAc)3 (Man)5 (Asn)1 <=> (GlcNAc)3 (Man)3 (Asn)1. G00013 + 2 H2O <=> G00014 + 2 alpha-D-Mannose (R05984, EC 3.2.1.114). Catalysed by alpha-mannosidase II: 128694208.
Step 2: (GlcNAc)3 (Man)3 (Asn)1 <=> (GlcNAc)4 (Man)3 (Asn)1. UDP-N-acetyl-D-glucosamine + G00014 <=> UDP + G00015 (R05985, EC 2.4.1.143). Catalysed by alpha-1,6-mannosyl-glycoprotein beta-1,2-N-acetylglucosaminyltransferase: 128703376.
Step 3: (GlcNAc)4 (Man)3 (Asn)1 <=> (GlcNAc)5 (Man)3 (Asn)1. UDP-N-acetyl-D-glucosamine + G00015 <=> UDP + G00019 (R05986, EC 2.4.1.144). Catalysed by beta-1,4-mannosyl-glycoprotein beta-1,4-N-acetylglucosaminyltransferase: Mgat3 (128689484).
Step 4: From the product of step 2: (GlcNAc)4 (Man)3 (Asn)1 <=> (GlcNAc)5 (Man)3 (Asn)1. UDP-N-acetyl-D-glucosamine + G00015 <=> UDP + G00020 (R05987, EC 2.4.1.145). Catalysed by alpha-1,3-mannosylglycoprotein beta-1,4-N-acetylglucosaminyltransferase A/B: Mgat4a (128691146).
Step 5: (GlcNAc)5 (Man)3 (Asn)1 <=> (GlcNAc)6 (Man)3 (Asn)1. Reaction R05991. No gene is listed for this step.
Step 6: (GlcNAc)6 (Man)3 (Asn)1 <=> (GlcNAc)7 (Man)3 (Asn)1. UDP-N-acetyl-D-glucosamine + G00021 <=> UDP + G00022 (R05992, EC 2.4.1.201). Catalysed by alpha-1,3-mannosylglycoprotein beta-1,4-N-acetylglucosaminyltransferase C: 128684229.
Step 7: From the product of step 2: (GlcNAc)4 (Man)3 (Asn)1 <=> Core fucose. GDP-L-fucose + G00015 <=> GDP + Core fucose (R05988, EC 2.4.1.68). Catalysed by glycoprotein 6-alpha-L-fucosyltransferase: 128688831, FucT6 (128693056), 128694009, 128694011, 128694012, 128695552, 128696551, 128696602, 138852779, 138854030.
Step 8: Core fucose <=> (Gal)2 (GlcNAc)4 (LFuc)1 (Man)3 (Asn)1. Reaction R05989. No gene is listed for this step.
Step 9: (Gal)2 (GlcNAc)4 (LFuc)1 (Man)3 (Asn)1 <=> DS 3. Reaction R05990. No gene is listed for this step.

beta-Oxidation, peroxisome, tri/dihydroxycholestanoyl-CoA => choloyl/chenodeoxycholoyl-CoA (module M00862, partly present)
Step 1: (25S)-3alpha,7alpha,12alpha-Trihydroxy-5beta-cholestan-26-oyl-CoA <=> (24E)-3alpha,7alpha,12alpha-Trihydroxy-5beta-cholest-24-enoyl-CoA. Reaction R08735. No gene is listed for this step.
Step 2: (24E)-3alpha,7alpha,12alpha-Trihydroxy-5beta-cholest-24-enoyl-CoA <=> (24R,25R)-3alpha,7alpha,12alpha,24-Tetrahydroxy-5beta-cholestanoyl-CoA. (24R,25R)-3alpha,7alpha,12alpha,24-Tetrahydroxy-5beta-cholestanoyl-CoA <=> (24E)-3alpha,7alpha,12alpha-Trihydroxy-5beta-cholest-24-enoyl-CoA + H2O (R04813, EC 4.2.1.107). Catalysed by (3R)-3-hydroxyacyl-CoA dehydrogenase / 3a,7a,12a-trihydroxy-5b-cholest-24-enoyl-CoA hydratase / enoyl-CoA hydratase 2: 128703316, 138851667.
Step 3: (24R,25R)-3alpha,7alpha,12alpha,24-Tetrahydroxy-5beta-cholestanoyl-CoA <=> 3alpha,7alpha,12alpha-Trihydroxy-5beta-24-oxocholestanoyl-CoA. (24R,25R)-3alpha,7alpha,12alpha,24-Tetrahydroxy-5beta-cholestanoyl-CoA + NAD+ <=> 3alpha,7alpha,12alpha-Trihydroxy-5beta-24-oxocholestanoyl-CoA + NADH + H+ (R04812, EC 1.1.1.-). Catalysed by (3R)-3-hydroxyacyl-CoA dehydrogenase / 3a,7a,12a-trihydroxy-5b-cholest-24-enoyl-CoA hydratase / enoyl-CoA hydratase 2: 128703316, 138851667.
Step 4: 3alpha,7alpha,12alpha-Trihydroxy-5beta-24-oxocholestanoyl-CoA <=> Choloyl-CoA. Propanoyl-CoA + Choloyl-CoA <=> CoA + 3alpha,7alpha,12alpha-Trihydroxy-5beta-24-oxocholestanoyl-CoA (R03719, EC 2.3.1.176). Catalysed by sterol carrier protein 2: ScpX.
Step 5: New starting compound: (25S)-3alpha,7alpha-Dihydroxy-5beta-cholestanoyl-CoA <=> (24E)-3alpha,7alpha-Dihydroxy-5beta-cholest-24-enoyl-CoA. Reaction R08740. No gene is listed for this step.
Step 6: (24E)-3alpha,7alpha-Dihydroxy-5beta-cholest-24-enoyl-CoA <=> (24R,25R)-3alpha,7alpha,24-Trihydroxy-5beta-cholestanoyl-CoA. (24E)-3alpha,7alpha-Dihydroxy-5beta-cholest-24-enoyl-CoA + H2O <=> (24R,25R)-3alpha,7alpha,24-Trihydroxy-5beta-cholestanoyl-CoA (R04809, EC 4.2.1.107). Catalysed by (3R)-3-hydroxyacyl-CoA dehydrogenase / 3a,7a,12a-trihydroxy-5b-cholest-24-enoyl-CoA hydratase / enoyl-CoA hydratase 2: 128703316, 138851667.
Step 7: (24R,25R)-3alpha,7alpha,24-Trihydroxy-5beta-cholestanoyl-CoA <=> 3alpha,7alpha-Dihydroxy-5beta-24-oxocholestanoyl-CoA. (24R,25R)-3alpha,7alpha,24-Trihydroxy-5beta-cholestanoyl-CoA + NAD+ <=> 3alpha,7alpha-Dihydroxy-5beta-24-oxocholestanoyl-CoA + NADH + H+ (R04810, EC 1.1.1.-). Catalysed by (3R)-3-hydroxyacyl-CoA dehydrogenase / 3a,7a,12a-trihydroxy-5b-cholest-24-enoyl-CoA hydratase / enoyl-CoA hydratase 2: 128703316, 138851667.
Step 8: 3alpha,7alpha-Dihydroxy-5beta-24-oxocholestanoyl-CoA <=> Chenodeoxycholoyl-CoA. Propanoyl-CoA + Chenodeoxycholoyl-CoA <=> CoA + 3alpha,7alpha-Dihydroxy-5beta-24-oxocholestanoyl-CoA (R04811, EC 2.3.1.176). Catalysed by sterol carrier protein 2: ScpX.

Heme biosynthesis, bacteria, glutamyl-tRNA => coproporphyrin III => heme (module M00926, partly present)
Step 1: L-Glutamyl-tRNA(Glu) <=> (S)-4-Amino-5-oxopentanoate. Reaction R04109. No gene is listed for this step.
Step 2: (S)-4-Amino-5-oxopentanoate <=> 5-Aminolevulinate. Reaction R02272. No gene is listed for this step.
Step 3: 5-Aminolevulinate <=> Porphobilinogen. Reaction R00036 (Pbgs), as in step 2 of module M00868.
Step 4: Porphobilinogen <=> Hydroxymethylbilane. Reaction R00084 (Hmbs), as in step 3 of module M00868.
Step 5: Hydroxymethylbilane <=> Uroporphyrinogen III. Reaction R03165 (128690052), as in step 4 of module M00868.
Step 6: Uroporphyrinogen III <=> Coproporphyrinogen III. Reaction R03197 (Urod), as in step 5 of module M00868.
Step 7: Coproporphyrinogen III <=> Coproporphyrin III. Coproporphyrinogen III + 3 Oxygen <=> Coproporphyrin III + 3 Hydrogen peroxide (R04178, EC 1.3.3.15). Catalysed by protoporphyrinogen/coproporphyrinogen III oxidase: Ppox.
Step 8: Coproporphyrin III <=> Fe-coproporphyrin III. Fe-coproporphyrin III + 2 H+ <=> Coproporphyrin III + Fe2+ (R11329, EC 4.99.1.9). Catalysed by protoporphyrin/coproporphyrin ferrochelatase: FeCH.
Step 9: Fe-coproporphyrin III <=> Heme. Reaction R11522. No gene is listed for this step.

NAD biosynthesis, tryptophan => quinolinate => NAD (module M00912, partly present)
Step 1: L-Tryptophan <=> L-Formylkynurenine. Reaction R00678 (v), as in step 1 of module M00038.
Step 2: L-Formylkynurenine <=> L-Kynurenine. Reaction R01959. No gene is listed for this step.
Step 3: L-Kynurenine <=> 3-Hydroxy-L-kynurenine. Reaction R01960 (128697032, 138854113), as in step 3 of module M00038.
Step 4: 3-Hydroxy-L-kynurenine <=> 3-Hydroxyanthranilate. Reaction R02668 (128699144), as in step 4 of module M00038.
Step 5: 3-Hydroxyanthranilate <=> 2-Amino-3-carboxymuconate semialdehyde. Reaction R02665 (128695112), as in step 5 of module M00038.
Step 6: 2-Amino-3-carboxymuconate semialdehyde <=> Quinolinate. Quinolinate + H2O <=> 2-Amino-3-carboxymuconate semialdehyde (R04293). Non-enzymatic.
Step 7: Quinolinate <=> Nicotinate D-ribonucleotide. Reaction R03348. No gene is listed for this step.
Step 8: Nicotinate D-ribonucleotide <=> Deamino-NAD+. ATP + Nicotinate D-ribonucleotide <=> Diphosphate + Deamino-NAD+ (R03005, EC 2.7.7.1, 2.7.7.18). Catalysed by nicotinamide mononucleotide adenylyltransferase: 128694691.
Step 9: Deamino-NAD+ <=> NAD+. ATP + Deamino-NAD+ + L-Glutamine + H2O <=> AMP + Diphosphate + NAD+ + L-Glutamate (R00257, EC 6.3.5.1). Catalysed by NAD+ synthase (glutamine-hydrolysing): 128685345, Nadsyn (128696177).

C5 isoprenoid biosynthesis, mevalonate pathway (module M00095, partly present)
Step 1: Acetyl-CoA <=> Acetoacetyl-CoA. Reaction R00238 (Acat2, Acat1, yip2, Mtpbeta), as in step 28 of module M00087.
Step 2: Acetoacetyl-CoA + Acetyl-CoA <=> (S)-3-Hydroxy-3-methylglutaryl-CoA. (S)-3-Hydroxy-3-methylglutaryl-CoA + CoA <=> Acetyl-CoA + H2O + Acetoacetyl-CoA (R01978, EC 2.3.3.10). Catalysed by hydroxymethylglutaryl-CoA synthase: Hmgs (128689112).
Step 3: (S)-3-Hydroxy-3-methylglutaryl-CoA <=> (R)-Mevalonate. (R)-Mevalonate + CoA + 2 NADP+ <=> (S)-3-Hydroxy-3-methylglutaryl-CoA + 2 NADPH + 2 H+ (R02082, EC 1.1.1.34). Catalysed by hydroxymethylglutaryl-CoA reductase (NADPH): Hmgcr (128697816).
Step 4: (R)-Mevalonate <=> (R)-5-Phosphomevalonate. Reaction R02245. No gene is listed for this step.
Step 5: (R)-5-Phosphomevalonate <=> (R)-5-Diphosphomevalonate. Reaction R03245. No gene is listed for this step.
Step 6: (R)-5-Diphosphomevalonate <=> Isopentenyl diphosphate. ATP + (R)-5-Diphosphomevalonate <=> ADP + Orthophosphate + Isopentenyl diphosphate + CO2 (R01121, EC 4.1.1.33). Catalysed by diphosphomevalonate decarboxylase: Mvd (128704079).
Step 7: Isopentenyl diphosphate <=> Dimethylallyl diphosphate (R01123, EC 5.3.3.2). Catalysed by isopentenyl-diphosphate Delta-isomerase: Idi (128698213).

Juvenile hormone biosynthesis, insects, farnesyl-PP => juvenile hormone III (module M01047, partly present)
Step 1: trans,trans-Farnesyl diphosphate <=> (2E,6E)-Farnesol. Reaction R08144. No gene is listed for this step.
Step 2: (2E,6E)-Farnesol <=> 2-trans,6-trans-Farnesal. Reaction R03264. No gene is listed for this step.
Step 3: 2-trans,6-trans-Farnesal <=> Farnesoic acid. 2-trans,6-trans-Farnesal + NAD+ + H2O <=> Farnesoic acid + NADH + H+ (R08146, EC 1.2.1.3). Catalysed by aldehyde dehydrogenase (NAD+): 128694845, 128698763, 128705651.
Step 4: Farnesoic acid <=> Methyl farnesoate. Farnesoic acid + S-Adenosyl-L-methionine <=> Methyl farnesoate + S-Adenosyl-L-homocysteine (R08147, EC 2.1.1.325). Catalysed by juvenile hormone-III synthase: jhamt (128687087); farsoic acid methyltransferase: 128694656.
Step 5: Methyl farnesoate <=> Juvenile hormone III. Methyl farnesoate + [Reduced NADPH---hemoprotein reductase] + Oxygen <=> Juvenile hormone III + [Oxidized NADPH---hemoprotein reductase] + H2O (R08148, EC 1.14.14.127). Catalysed by methyl farnesoate epoxidase / farnesoate epoxidase: 128700061, 128700072, 128700083, 128703296, 138851768.
Step 6: From the product of step 3: Farnesoic acid <=> Juvenile hormone III acid. Farnesoic acid + [Reduced NADPH---hemoprotein reductase] + Oxygen <=> Juvenile hormone III acid + [Oxidized NADPH---hemoprotein reductase] + H2O (R10925, EC 1.14.14.128). Catalysed by methyl farnesoate epoxidase / farnesoate epoxidase: 128700061, 128700072, 128700083, 128703296, 138851768.
Step 7: Juvenile hormone III acid <=> Juvenile hormone III. Juvenile hormone III acid + S-Adenosyl-L-methionine <=> Juvenile hormone III + S-Adenosyl-L-homocysteine (R08151, EC 2.1.1.325). Catalysed by juvenile hormone-III synthase: jhamt.

Catecholamine biosynthesis, tyrosine => dopamine => noradrenaline => adrenaline (module M00042, partly present)
Step 1: L-Tyrosine <=> 3,4-Dihydroxy-L-phenylalanine. L-Tyrosine + Oxygen <=> 3,4-Dihydroxy-L-phenylalanine + H2O (R00731, EC 1.14.18.1). Catalysed by tyrosinase: 128685078, 128692748, 128692754, 128693498, 128693499, 128693500, 128694315, 128694322, 128694464, 128694466, 128694467, 128694468, 128694470, 128694471, 128694472, 128694473, 128694474, 128694475, 138855191. Alternatively: Tetrahydrobiopterin + L-Tyrosine + Oxygen <=> 3,4-Dihydroxy-L-phenylalanine + Dihydrobiopterin + H2O (R01815, EC 1.14.16.2). Catalysed by tyrosine 3-monooxygenase: ple (128693314).
Step 2: 3,4-Dihydroxy-L-phenylalanine <=> Dopamine. 3,4-Dihydroxy-L-phenylalanine <=> Dopamine + CO2 (R02080, EC 4.1.1.28). Catalysed by aromatic-L-amino-acid/L-tryptophan decarboxylase: 128697186, 128705891.
Step 3: Dopamine <=> L-Noradrenaline. Dopamine + 2 Ascorbate + Oxygen <=> L-Noradrenaline + 2 Monodehydroascorbate + H2O (R02535, EC 1.14.17.1). Catalysed by dopamine beta-monooxygenase: Tbh (128704643).
Step 4: L-Noradrenaline <=> L-Adrenaline. Reaction R02533. No gene is listed for this step.

Tyrosine degradation, tyrosine => homogentisate (module M00044, partly present)
Step 1: L-Tyrosine <=> 3-(4-Hydroxyphenyl)pyruvate. L-Tyrosine + 2-Oxoglutarate <=> 3-(4-Hydroxyphenyl)pyruvate + L-Glutamate (R00734, EC 2.6.1.1, 2.6.1.5). Catalysed by tyrosine aminotransferase: 128697553, 128697559; aspartate aminotransferase, cytoplasmic: Got1 (128685752); aspartate aminotransferase, mitochondrial: Got2 (128699111).
Step 2: 3-(4-Hydroxyphenyl)pyruvate <=> Homogentisate. 3-(4-Hydroxyphenyl)pyruvate + Oxygen <=> Homogentisate + CO2 (R02521, EC 1.13.11.27). Catalysed by 4-hydroxyphenylpyruvate dioxygenase: Hpd (128688729).
Step 3: Homogentisate <=> 4-Maleylacetoacetate. Homogentisate + Oxygen <=> 4-Maleylacetoacetate (R02519, EC 1.13.11.5). Catalysed by homogentisate 1,2-dioxygenase: hgo (128701582).
Step 4: 4-Maleylacetoacetate <=> 4-Fumarylacetoacetate. Reaction R03181. No gene is listed for this step.
Step 5: 4-Fumarylacetoacetate <=> Acetoacetate + Fumarate. Acetoacetate + Fumarate <=> 4-Fumarylacetoacetate + H2O (R01364, EC 3.7.1.2). Catalysed by fumarylacetoacetase: Faa (128699927).

NAD biosynthesis, aspartate => quinolinate => NAD (module M00115, partly present)
Step 1: L-Aspartate <=> Iminoaspartate. L-Aspartate + NAD+ <=> Iminoaspartate + NADH + H+ (R07410, EC 1.4.1.21). Catalysed by aspartate dehydrogenase: 128685094. Alternatively: L-Aspartate + NADP+ <=> Iminoaspartate + NADPH + H+ (R07407, EC 1.4.1.21). Catalysed by aspartate dehydrogenase: 128685094.
Step 2: Iminoaspartate <=> Quinolinate. Reaction R04292. No gene is listed for this step.
Step 3: Quinolinate <=> Nicotinate D-ribonucleotide. Reaction R03348. No gene is listed for this step.
Step 4: Nicotinate D-ribonucleotide <=> Deamino-NAD+. Reaction R03005 (128694691), as in step 8 of module M00912.
Step 5: Deamino-NAD+ <=> NAD+. Reaction R00257 (128685345, Nadsyn), as in step 9 of module M00912.

Lipoic acid biosynthesis, plants and bacteria, octanoyl-ACP => dihydrolipoyl-E2/H (module M00881, partly present)
Step 1: Octanoyl-[acp] <=> [Lipoyl-carrier protein E2]-N6-octanoyl-L-lysine. Octanoyl-[acp] + Lipoyl-carrier protein E2 <=> [Lipoyl-carrier protein E2]-N6-octanoyl-L-lysine + Acyl-carrier protein (R12427, EC 2.3.1.181). Catalysed by lipoyltransferase 1: Lipt1.
Step 2: [Lipoyl-carrier protein E2]-N6-octanoyl-L-lysine <=> Enzyme N6-(dihydrolipoyl)lysine. [Lipoyl-carrier protein E2]-N6-octanoyl-L-lysine + [Fe-S] cluster scaffold protein carrying a [4Fe-4S]2+ cluster + 2 S-Adenosyl-L-methionine + 2 Reduced [2Fe-2S] ferredoxin + 8 H+ <=> Enzyme N6-(dihydrolipoyl)lysine + [Fe-S] cluster scaffold protein + 2 Hydrogen sulfide + 4 Fe2+ + 2 L-Methionine + 2 5'-Deoxyadenosine + 2 Oxidized [2Fe-2S] ferredoxin (R12423, EC 2.8.1.8). Catalysed by lipoyl synthase: Las.
Step 3: From the substrate of step 1: Octanoyl-[acp] <=> [Glycine cleavage system H]-N6-octanoyl-L-lysine. Reaction R12428 (Lipt2), as in step 1 of module M00883.
Step 4: [Glycine cleavage system H]-N6-octanoyl-L-lysine <=> Dihydrolipoylprotein. Reaction R12424 (Las), as in step 2 of module M00883.

Molybdenum cofactor biosynthesis, GTP => molybdenum cofactor (module M00880, partly present)
Step 1: GTP <=> (8S)-3',8-Cyclo-7,8-dihydroguanosine 5'-triphosphate. GTP + S-Adenosyl-L-methionine + Reduced acceptor <=> (8S)-3',8-Cyclo-7,8-dihydroguanosine 5'-triphosphate + 5'-Deoxyadenosine + L-Methionine + Acceptor (R09394, EC 4.1.99.22). Catalysed by GTP 3',8-cyclase / cyclic pyranopterin monophosphate synthase: Mocs1 (128693491).
Step 2: (8S)-3',8-Cyclo-7,8-dihydroguanosine 5'-triphosphate <=> Precursor Z. (8S)-3',8-Cyclo-7,8-dihydroguanosine 5'-triphosphate + H2O <=> Precursor Z + Diphosphate (R11372, EC 4.6.1.17). Catalysed by GTP 3',8-cyclase / cyclic pyranopterin monophosphate synthase: Mocs1.
Step 3: Precursor Z <=> Molybdopterin. Reaction R09395. No gene is listed for this step.
Step 4: Molybdopterin <=> Adenylated molybdopterin. ATP + Molybdopterin <=> Diphosphate + Adenylated molybdopterin (R09726, EC 2.7.7.75). Catalysed by gephyrin: cin (128696071).
Step 5: Adenylated molybdopterin <=> Molybdoenzyme molybdenum cofactor. Adenylated molybdopterin + Molybdate <=> Molybdoenzyme molybdenum cofactor + AMP + H2O (R09735, EC 2.10.1.1). Catalysed by gephyrin: cin.

Ornithine-ammonia cycle (module M00978, partly present)
Step 1: Ammonia <=> L-Glutamine. ATP + L-Glutamate + Ammonia <=> ADP + Orthophosphate + L-Glutamine (R00253, EC 6.3.1.2). Catalysed by glutamine synthetase: 128688391, 128688399, 128688416, 138850935.
Step 2: L-Glutamine <=> Carbamoyl phosphate. Reaction R00575 (r), as in step 1 of module M00051.
Step 3: Carbamoyl phosphate <=> L-Citrulline. Reaction R01398. No gene is listed for this step.
Step 4: L-Citrulline <=> N-(L-Arginino)succinate. ATP + L-Citrulline + L-Aspartate <=> AMP + Diphosphate + N-(L-Arginino)succinate (R01954, EC 6.3.4.5). Catalysed by argininosuccinate synthase: Ass (128705003).
Step 5: N-(L-Arginino)succinate <=> L-Arginine. N-(L-Arginino)succinate <=> Fumarate + L-Arginine (R01086, EC 4.3.2.1). Catalysed by argininosuccinate lyase: Argl (128696890).
Step 6: L-Arginine <=> CO2 + Ammonia. Reaction R13308. No gene is listed for this step.

Inositol phosphate metabolism, Ins(1,3,4,5)P4 => Ins(1,3,4)P3 => myo-inositol (module M00131, partly present)
Step 1: 1D-myo-Inositol 1,3,4,5-tetrakisphosphate <=> 1D-myo-Inositol 1,3,4-trisphosphate. 1D-myo-Inositol 1,3,4,5-tetrakisphosphate + H2O <=> 1D-myo-Inositol 1,3,4-trisphosphate + Orthophosphate (R03430, EC 3.1.3.56). Catalysed by inositol polyphosphate 5-phosphatase INPP5A: 5PtaseI (128694612); inositol polyphosphate 5-phosphatase INPP5J/K: 128695389.
Step 2: 1D-myo-Inositol 1,3,4-trisphosphate <=> D-myo-Inositol 3,4-bisphosphate. 1D-myo-Inositol 1,3,4-trisphosphate + H2O <=> D-myo-Inositol 3,4-bisphosphate + Orthophosphate (R03427, EC 3.1.3.57). Catalysed by inositol polyphosphate 1-phosphatase: Ipp (128694848).
Step 3: D-myo-Inositol 3,4-bisphosphate <=> 1D-myo-Inositol 3-phosphate. Reaction R04372. No gene is listed for this step.
Step 4: 1D-myo-Inositol 3-phosphate <=> myo-Inositol. 1D-myo-Inositol 3-phosphate + H2O <=> myo-Inositol + Orthophosphate (R01187, EC 3.1.3.25). Catalysed by myo-inositol-1(or 4)-monophosphatase: 128698257.

Histidine degradation, histidine => N-formiminoglutamate => glutamate (module M00045, partly present)
Step 1: L-Histidine <=> Urocanate. Reaction R01168. No gene is listed for this step.
Step 2: Urocanate <=> 4-Imidazolone-5-propanoate. 4-Imidazolone-5-propanoate <=> Urocanate + H2O (R02914, EC 4.2.1.49). Catalysed by urocanate hydratase: 128689515.
Step 3: 4-Imidazolone-5-propanoate <=> N-Formimino-L-glutamate. 4-Imidazolone-5-propanoate + H2O <=> N-Formimino-L-glutamate (R02288, EC 3.5.2.7). Catalysed by imidazolonepropionase: 128702840.
Step 4: N-Formimino-L-glutamate <=> N-Formyl-L-glutamate. Reaction R02286. No gene is listed for this step.
Step 5: N-Formyl-L-glutamate <=> L-Glutamate. Reaction R00525. No gene is listed for this step.
* Alternative to steps 4-5: N-Formimino-L-glutamate <=> L-Glutamate. 5-Formiminotetrahydrofolate + L-Glutamate <=> Tetrahydrofolate + N-Formimino-L-glutamate (R02287, EC 2.1.2.5). Catalysed by glutamate formiminotransferase / formiminotetrahydrofolate cyclodeaminase: 128694862.

Glycine cleavage system (module M00621, partly present)
Step 1: Glycine + Lipoylprotein <=> [Protein]-S8-aminomethyldihydrolipoyllysine + CO2 (R03425, EC 1.4.4.2). Catalysed by glycine cleavage system P protein (glycine dehydrogenase): 128684880.
Step 2: [Protein]-S8-aminomethyldihydrolipoyllysine + Tetrahydrofolate <=> Dihydrolipoylprotein + 5,10-Methylenetetrahydrofolate + Ammonia. Reaction R04125. No gene is listed for this step.
Step 3: Dihydrolipoylprotein <=> Lipoylprotein. Dihydrolipoylprotein + NAD+ <=> Lipoylprotein + NADH + H+ (R03815, EC 1.8.1.4). Catalysed by dihydrolipoyl dehydrogenase: 128687368.
Step 4: From the substrate of step 2: Glycine + Tetrahydrofolate <=> Ammonia + 5,10-Methylenetetrahydrofolate. Reaction R01221 (128684880, 128687368, ppl), as in step 10 of module M00532.

GPI-anchor remodeling (module M00983, partly present)
Step 1: C22970 <=> C22971. C22970 + H2O <=> C22971 + Hexadecanoic acid (R13398, EC 3.-.-.-). Catalysed by GPI inositol-deacylase: PGAP1 (128698074).
Step 2: C22971 <=> C22963. Reaction R13399. No gene is listed for this step.
Step 3: C22963 <=> C22964. C22963 + H2O <=> C22964 + Unsaturated fatty acid (R13394, EC 3.1.1.-). Catalysed by post-GPI attachment to proteins factor 3: PGAP3 (138851971).
Step 4: C22964 <=> C22965. C22964 + Stearoyl-CoA <=> C22965 + CoA (R13396, EC 2.3.1.-). Catalysed by post-GPI attachment to proteins factor 2: 128693510, 128695493.

C19-Steroid hormone biosynthesis, pregnenolone => testosterone => dihydrotestosterone (module M00976, partly present)
Step 1: Pregnenolone <=> 17alpha-Hydroxypregnenolone. Reaction R03783. No gene is listed for this step.
Step 2: 17alpha-Hydroxypregnenolone <=> Dehydroepiandrosterone. Reaction R08517. No gene is listed for this step.
Step 3: Dehydroepiandrosterone <=> Androstenedione. Dehydroepiandrosterone + NAD+ <=> Androstenedione + NADH + H+ (R01837, EC 1.1.1.145, 5.3.3.1). Catalysed by 3beta-hydroxy-Delta5-steroid dehydrogenase / steroid Delta-isomerase: 128692025.
Step 4: Androstenedione <=> Testosterone. Testosterone + NAD+ <=> Androstenedione + NADH + H+ (R01836, EC 1.1.1.239). Catalysed by 17beta-estradiol 17-dehydrogenase / 3alpha(17beta)-hydroxysteroid dehydrogenase (NAD+) / 3-oxoacyl-[acyl-carrier protein] reductase alpha subunit: 128697757, 128697758.
Step 5: Testosterone <=> Dihydrotestosterone. Dihydrotestosterone + NADP+ <=> Testosterone + NADPH + H+ (R02497, EC 1.3.1.22). Catalysed by 3-oxo-5-alpha-steroid 4-dehydrogenase 1: 128687686; 3-oxo-5-alpha-steroid 4-dehydrogenase 3 / polyprenol reductase: 128698730.

Serine biosynthesis, glycerate-3P => serine (module M00020, partly present)
Step 1: 3-Phospho-D-glycerate <=> 3-Phosphonooxypyruvate. 3-Phospho-D-glycerate + NAD+ <=> 3-Phosphonooxypyruvate + NADH + H+ (R01513, EC 1.1.1.95). Catalysed by D-3-phosphoglycerate dehydrogenase / 2-oxoglutarate reductase: 128687889.
Step 2: 3-Phosphonooxypyruvate <=> O-Phospho-L-serine. O-Phospho-L-serine + 2-Oxoglutarate <=> 3-Phosphonooxypyruvate + L-Glutamate (R04173, EC 2.6.1.52). Catalysed by phosphoserine aminotransferase: 128692363, 138851933.
Step 3: O-Phospho-L-serine <=> L-Serine. Reaction R00582. No gene is listed for this step.

GABA (gamma-Aminobutyrate) shunt (module M00027, partly present)
Step 1: L-Glutamate <=> 4-Aminobutanoate. L-Glutamate <=> 4-Aminobutanoate + CO2 (R00261, EC 4.1.1.15). Catalysed by glutamate decarboxylase: Gad1 (138854315).
Step 2: 4-Aminobutanoate <=> Succinate semialdehyde. Reaction R01648 or R10178. No gene is listed for this step.
Step 3: Succinate semialdehyde <=> Succinate. Succinate semialdehyde + NAD+ + H2O <=> Succinate + NADH + H+ (R00713, EC 1.2.1.24). Catalysed by succinate-semialdehyde dehydrogenase: 128686356.

Inositol phosphate metabolism, Ins(1,3,4)P3 => phytate (module M00132, partly present)
Step 1: 1D-myo-Inositol 1,3,4-trisphosphate <=> 1D-myo-Inositol 1,3,4,6-tetrakisphosphate. ATP + 1D-myo-Inositol 1,3,4-trisphosphate <=> ADP + 1D-myo-Inositol 1,3,4,6-tetrakisphosphate (R03429, EC 2.7.1.159). Catalysed by inositol-1,3,4-trisphosphate 5/6-kinase / inositol-tetrakisphosphate 1-kinase: 128694259.
Step 2: 1D-myo-Inositol 1,3,4,6-tetrakisphosphate <=> 1D-myo-Inositol 1,3,4,5,6-pentakisphosphate. ATP + 1D-myo-Inositol 1,3,4,6-tetrakisphosphate <=> ADP + 1D-myo-Inositol 1,3,4,5,6-pentakisphosphate (R03478, EC 2.7.1.140). Catalysed by inositol-polyphosphate multikinase: Ipk2 (128704162).
Step 3: 1D-myo-Inositol 1,3,4,5,6-pentakisphosphate <=> Phytic acid. Reaction R05202. No gene is listed for this step.

Melatonin biosynthesis, animals, tryptophan => serotonin => melatonin (module M00037, partly present)
Step 1: L-Tryptophan <=> 5-Hydroxy-L-tryptophan. Tetrahydrobiopterin + L-Tryptophan + Oxygen <=> 5-Hydroxy-L-tryptophan + Dihydrobiopterin + H2O (R01814, EC 1.14.16.4). Catalysed by tryptophan 5-monooxygenase: Trhn (128702043).
Step 2: 5-Hydroxy-L-tryptophan <=> Serotonin. 5-Hydroxy-L-tryptophan <=> Serotonin + CO2 (R02701, EC 4.1.1.28). Catalysed by aromatic-L-amino-acid/L-tryptophan decarboxylase: 128697186, 128705891.
Step 3: Serotonin <=> N-Acetylserotonin. Reaction R02911. No gene is listed for this step.
Step 4: N-Acetylserotonin <=> Melatonin. Reaction R03130. No gene is listed for this step.

Propanoyl-CoA metabolism, propanoyl-CoA => succinyl-CoA (module M00741, partly present)
Step 1: Propanoyl-CoA <=> (S)-Methylmalonyl-CoA. ATP + Propanoyl-CoA + HCO3- <=> ADP + Orthophosphate + (S)-Methylmalonyl-CoA (R01859, EC 6.4.1.3). Catalysed by propionyl-CoA carboxylase alpha subunit: 128696938; propionyl-CoA carboxylase beta subunit: 128688321.
Step 2: (S)-Methylmalonyl-CoA <=> (R)-Methylmalonyl-CoA. Reaction R02765. No gene is listed for this step.
Step 3: (R)-Methylmalonyl-CoA <=> Succinyl-CoA (R00833, EC 5.4.99.2). Catalysed by methylmalonyl-CoA mutase: 128701137.

Sulfoglycolipids biosynthesis, ceramide/1-alkyl-2-acylglycerol => sulfatide/seminolipid (module M00067, partly present)
Step 1: N-Acylsphingosine <=> Galactosylceramide. Reaction R01500. No gene is listed for this step.
Step 2: Galactosylceramide <=> Sulfatide. 3'-Phosphoadenylyl sulfate + Galactosylceramide <=> Adenosine 3',5'-bisphosphate + Sulfatide (R04017, EC 2.8.2.11). Catalysed by galactosylceramide sulfotransferase: 128692848, 128692919.
Step 3: New starting compound: 1-Alkyl-2-acylglycerol <=> Galactosyl-1-alkyl-2-acylglycerol. Reaction R10804. No gene is listed for this step.
